Mada106 (Talon-Jost/SynCom): valproate beta-oxidation
Organism: an organism or community that the file does not name
66 reactions and 14 genes.

1. Succinyl-CoA:acetyl-CoA C-acyltransferase, EC 2.3.1.9, 2.3.1.16
   CoA + 3-Oxoadipyl-CoA => Acetyl-CoA + Succinyl-CoA  (cytosol)
   Genes: gnl_DSMZ_unitig_0_quiver_consensus_1456255_1457514 or gnl_DSMZ_unitig_0_quiver_consensus_2229361_2230407

2. acetyl-CoA:propanoyl-CoA 2-C-acetyltransferase, EC 2.3.1.9, 2.3.1.16
   Acetyl-CoA + Propionyl-CoA <=> CoA + 2-Methylacetoacetyl-CoA  (cytosol)
   Genes: gnl_DSMZ_unitig_0_quiver_consensus_1456255_1457514 or gnl_DSMZ_unitig_0_quiver_consensus_2229361_2230407

3. butanoyl-CoA:acetyl-CoA C-butanoyltransferase, EC 2.3.1.9, 2.3.1.16
   Acetyl-CoA + Butyryl-CoA <=> CoA + 3-Oxohexanoyl-CoA  (cytosol)
   Genes: gnl_DSMZ_unitig_0_quiver_consensus_1456255_1457514 or gnl_DSMZ_unitig_0_quiver_consensus_2229361_2230407

4. (S)-Hydroxyhexanoyl-CoA:NAD+ oxidoreductase, EC 1.1.1.35
   NAD + (S)-Hydroxyhexanoyl-CoA <=> H+ + NADH + 3-Oxohexanoyl-CoA  (cytosol)
   Genes: gnl_DSMZ_unitig_0_quiver_consensus_41105_43258

5. Octanoyl-CoA:acetyl-CoA C-acyltransferase, EC 2.3.1.9, 2.3.1.16
   Acetyl-CoA + Octanoyl-CoA <=> CoA + 3-Oxodecanoyl-CoA  (cytosol)
   Genes: gnl_DSMZ_unitig_0_quiver_consensus_1456255_1457514 or gnl_DSMZ_unitig_0_quiver_consensus_2229361_2230407

6. (S)-Hydroxydecanoyl-CoA:NAD+ oxidoreductase, EC 1.1.1.35
   NAD + (S)-Hydroxydecanoyl-CoA <=> H+ + NADH + 3-Oxodecanoyl-CoA  (cytosol)
   Genes: gnl_DSMZ_unitig_0_quiver_consensus_41105_43258

7. myristoyl-CoA:acetylCoA C-myristoyltransferase, EC 2.3.1.9, 2.3.1.16
   Acetyl-CoA + Myristoyl-CoA <=> CoA + 3-Oxopalmitoyl-CoA  (cytosol)
   Genes: gnl_DSMZ_unitig_0_quiver_consensus_1456255_1457514 or gnl_DSMZ_unitig_0_quiver_consensus_2229361_2230407

8. (S)-3-Hydroxyhexadecanoyl-CoA:NAD+ oxidoreductase, EC 1.1.1.35
   NAD + (S)-3-Hydroxyhexadecanoyl-CoA <=> H+ + NADH + 3-Oxopalmitoyl-CoA  (cytosol)
   Genes: gnl_DSMZ_unitig_0_quiver_consensus_41105_43258

9. Decanoyl-CoA:acetyl-CoA C-acyltransferase, EC 2.3.1.9, 2.3.1.16
   Acetyl-CoA + Decanoyl-CoA <=> CoA + 3-Oxododecanoyl-CoA  (cytosol)
   Genes: gnl_DSMZ_unitig_0_quiver_consensus_1456255_1457514 or gnl_DSMZ_unitig_0_quiver_consensus_2229361_2230407

10. (S)-3-Hydroxydodecanoyl-CoA:NAD+ oxidoreductase, EC 1.1.1.35
   NAD + (S)-3-Hydroxydodecanoyl-CoA <=> H+ + NADH + 3-Oxododecanoyl-CoA  (cytosol)
   Genes: gnl_DSMZ_unitig_0_quiver_consensus_41105_43258

11. Hexanoyl-CoA:acetyl-CoA C-acyltransferase, EC 2.3.1.9, 2.3.1.16
   Acetyl-CoA + Hexanoyl-CoA <=> CoA + 3-Oxooctanoyl-CoA  (cytosol)
   Genes: gnl_DSMZ_unitig_0_quiver_consensus_1456255_1457514 or gnl_DSMZ_unitig_0_quiver_consensus_2229361_2230407

12. (S)-Hydroxyoctanoyl-CoA:NAD+ oxidoreductase, EC 1.1.1.35
   NAD + (S)-Hydroxyoctanoyl-CoA <=> H+ + NADH + 3-Oxooctanoyl-CoA  (cytosol)
   Genes: gnl_DSMZ_unitig_0_quiver_consensus_41105_43258

13. rxn03796, EC 2.3.1.9, 2.3.1.16
   CoA + Benzoyl acetyl-CoA <=> H+ + Acetyl-CoA + Benzoyl-CoA  (cytosol)
   Genes: gnl_DSMZ_unitig_0_quiver_consensus_1456255_1457514 or gnl_DSMZ_unitig_0_quiver_consensus_2229361_2230407

14. Acyl-CoA:acetyl-CoA C-acyltransferase, EC 2.3.1.9, 2.3.1.16
   Acetyl-CoA + Acyl-CoA <=> CoA + 3-Oxoacyl-CoA  (cytosol)
   Genes: gnl_DSMZ_unitig_0_quiver_consensus_1456255_1457514 or gnl_DSMZ_unitig_0_quiver_consensus_2229361_2230407

15. (3S)-3-Hydroxyacyl-CoA:NAD+ oxidoreductase, EC 1.1.1.35
   NAD + (S)-3-Hydroxyacyl-CoA <=> H+ + NADH + 3-Oxoacyl-CoA  (cytosol)
   Genes: gnl_DSMZ_unitig_0_quiver_consensus_41105_43258

16. Lauroyl-CoA:acetyl-CoA C-acyltransferase, EC 2.3.1.9, 2.3.1.16
   Acetyl-CoA + Lauroyl-CoA <=> CoA + 3-Oxotetradecanoyl-CoA  (cytosol)
   Genes: gnl_DSMZ_unitig_0_quiver_consensus_1456255_1457514 or gnl_DSMZ_unitig_0_quiver_consensus_2229361_2230407

17. (S)-3-Hydroxytetradecanoyl-CoA:NAD+ oxidoreductase, EC 1.1.1.35
   H+ + NADH + 3-Oxotetradecanoyl-CoA => NAD + (S)-3-Hydroxytetradecanoyl-CoA  (cytosol)
   Genes: gnl_DSMZ_unitig_0_quiver_consensus_41105_43258

18. (S)-3-Hydroxytetradecanoyl-CoA hydro-lyase, EC 4.2.1.17
   (S)-3-Hydroxytetradecanoyl-CoA <=> H2O + (2E)-Tetradecenoyl-CoA  (cytosol)
   Genes: gnl_DSMZ_unitig_0_quiver_consensus_41105_43258

19. rxn07681, EC 2.3.1.9, 2.3.1.16
   Acetyl-CoA + OPC6-CoA <=> CoA + 3-Oxo-OPC8-CoA  (cytosol)
   Genes: gnl_DSMZ_unitig_0_quiver_consensus_1456255_1457514 or gnl_DSMZ_unitig_0_quiver_consensus_2229361_2230407

20. rxn07680, EC 1.1.1.35
   NAD + 3-Hydroxy-OPC8-CoA <=> H+ + NADH + 3-Oxo-OPC8-CoA  (cytosol)
   Genes: gnl_DSMZ_unitig_0_quiver_consensus_41105_43258

21. rxn07685, EC 2.3.1.9, 2.3.1.16
   Acetyl-CoA + OPC4-CoA <=> CoA + 3-Oxo-OPC6-CoA  (cytosol)
   Genes: gnl_DSMZ_unitig_0_quiver_consensus_1456255_1457514 or gnl_DSMZ_unitig_0_quiver_consensus_2229361_2230407

22. rxn07684, EC 1.1.1.35
   NAD + 3-Hydroxy-OPC6-CoA <=> H+ + NADH + 3-Oxo-OPC6-CoA  (cytosol)
   Genes: gnl_DSMZ_unitig_0_quiver_consensus_41105_43258

23. rxn07689, EC 2.3.1.9, 2.3.1.16
   Acetyl-CoA + (+)-7-Isojasmonic acid CoA <=> CoA + 3-Oxo-OPC4-CoA  (cytosol)
   Genes: gnl_DSMZ_unitig_0_quiver_consensus_1456255_1457514 or gnl_DSMZ_unitig_0_quiver_consensus_2229361_2230407

24. rxn07688, EC 1.1.1.35
   NAD + 3-Hydroxy-OPC4-CoA <=> H+ + NADH + 3-Oxo-OPC4-CoA  (cytosol)
   Genes: gnl_DSMZ_unitig_0_quiver_consensus_41105_43258

25. rxn07727, EC 2.3.1.9, 2.3.1.16
   Acetyl-CoA + (4Z,7Z,10Z,13Z,16Z,19Z)-Docosahexaenoyl-CoA <=> CoA + (6Z,9Z,12Z,15Z,18Z,21Z)-3-Oxotetracosahexa-6,9,12,15,18,21-enoyl-CoA  (cytosol)
   Genes: gnl_DSMZ_unitig_0_quiver_consensus_1456255_1457514 or gnl_DSMZ_unitig_0_quiver_consensus_2229361_2230407

26. rxn07743, EC 2.3.1.9, 2.3.1.16
   Acetyl-CoA + (4Z,7Z,10Z,13Z,16Z)-Docosapentaenoyl-CoA <=> CoA + (6Z,9Z,12Z,15Z,18Z)-3-Oxotetracosapenta-6,9,12,15,18-enoyl-CoA  (cytosol)
   Genes: gnl_DSMZ_unitig_0_quiver_consensus_1456255_1457514 or gnl_DSMZ_unitig_0_quiver_consensus_2229361_2230407

27. 7-methyl-3-oxo-6-octenoyl-CoA:acetyl-CoA C-acyltransferase, EC 2.3.1.9, 2.3.1.16
   CoA + 7-Methyl-3-oxo-6-octenoyl-CoA <=> Acetyl-CoA + 5-Methylhex-4-enoyl-CoA  (cytosol)
   Genes: gnl_DSMZ_unitig_0_quiver_consensus_1456255_1457514 or gnl_DSMZ_unitig_0_quiver_consensus_2229361_2230407

28. 3-methylcrotonyl-CoA:acetyl-CoA C-acyltransferase, EC 2.3.1.9, 2.3.1.16
   CoA + 5-Methyl-3-oxo-4-hexenoyl-CoA <=> H+ + Acetyl-CoA + Dimethylacryloyl-CoA  (cytosol)
   Genes: gnl_DSMZ_unitig_0_quiver_consensus_1456255_1457514 or gnl_DSMZ_unitig_0_quiver_consensus_2229361_2230407

29. 3-Hydroxyisopentyl-CoA hydro-lyase, EC 4.2.1.17
   3-Hydroxyisovaleryl-CoA <=> H2O + H+ + Dimethylacryloyl-CoA  (cytosol)
   Genes: gnl_DSMZ_unitig_0_quiver_consensus_41105_43258

30. Butanoyl-CoA:oxygen 2-oxidoreductase, EC 1.3.8.1
   Crotonyl-CoA + FADH2 => H+ + FAD + Butyryl-CoA  (cytosol)
   Genes: gnl_DSMZ_unitig_0_quiver_consensus_2806884_2808752

31. Butanoate:CoA ligase (AMP-forming), EC 6.2.1.3
   ATP + CoA + Butyrate => PPi + H+ + AMP + Butyryl-CoA  (cytosol)
   Genes: gnl_DSMZ_unitig_0_quiver_consensus_1199479_1197977 or gnl_DSMZ_unitig_0_quiver_consensus_1282971_1281625 or gnl_DSMZ_unitig_0_quiver_consensus_502272_503708 or gnl_DSMZ_unitig_0_quiver_consensus_905766_904294

32. (S)-3-Hydroxybutanoyl-CoA:NAD+ oxidoreductase, EC 1.1.1.35
   NAD + (S)-3-Hydroxybutyryl-CoA <=> H+ + NADH + Acetoacetyl-CoA  (cytosol)
   Genes: gnl_DSMZ_unitig_0_quiver_consensus_41105_43258

33. 2-Methylpropanoyl-CoA:oxygen 2,3-oxidoreductase, EC 1.3.8.1
   O2 + 2 Isobutyryl-CoA => 2 H2O + 2 Methacrylyl-CoA  (cytosol)
   Genes: gnl_DSMZ_unitig_0_quiver_consensus_2806884_2808752

34. (S)-3-Hydroxyisobutyryl-CoA hydro-lyase, EC 4.2.1.17
   H2O + Methacrylyl-CoA <=> (S)-3-Hydroxyisobutyryl-CoA  (cytosol)
   Genes: gnl_DSMZ_unitig_0_quiver_consensus_41105_43258

35. Enoyl-CoA hydratase, EC 4.2.1.17
   H2O + H+ + Methacrylyl-CoA <=> 3-Hydroxyisobutyryl-CoA  (cytosol)
   Genes: gnl_DSMZ_unitig_0_quiver_consensus_41105_43258

36. 3-Hydroxypropionyl-CoA hydro-lyase, EC 4.2.1.17
   3-Hydroxypropanoyl-CoA <=> H2O + Acrylyl-CoA  (cytosol)
   Genes: gnl_DSMZ_unitig_0_quiver_consensus_41105_43258 or gnl_DSMZ_unitig_0_quiver_consensus_695741_694884

37. (S)-3-Hydroxydodecanoyl-CoA hydro-lyase, EC 4.2.1.17
   (S)-3-Hydroxydodecanoyl-CoA <=> H2O + (2E)-Dodecenoyl-CoA  (cytosol)
   Genes: gnl_DSMZ_unitig_0_quiver_consensus_41105_43258

38. (2S,3S)-3-Hydroxy-2-methylbutanoyl-CoA hydro-liase, EC 4.2.1.17
   2-methyl-3-hydroxy-butyryl-CoA <=> H2O + Tiglyl-CoA  (cytosol)
   Genes: gnl_DSMZ_unitig_0_quiver_consensus_41105_43258

39. 2-methyl-branched-chain-acyl-CoA:NAD+ 2-oxidoreductase, EC 1.3.8.5, 1.3.1.52
   H+ + NADH + Tiglyl-CoA => NAD + 2-Methylbutyryl-CoA  (cytosol)
   Genes: gnl_DSMZ_unitig_0_quiver_consensus_2304196_2303030 or gnl_DSMZ_unitig_0_quiver_consensus_2328961_2327789 or gnl_DSMZ_unitig_0_quiver_consensus_2608946_2607795 or gnl_DSMZ_unitig_0_quiver_consensus_334704_333613 or gnl_DSMZ_unitig_0_quiver_consensus_690165_691319

40. (S)-2-methylbutanoyl-CoA:oxygen 2,3-oxidoreductase, EC 1.3.8.1
   O2 + 2 2-Methylbutyryl-CoA => 2 H2O + 2 Tiglyl-CoA  (cytosol)
   Genes: gnl_DSMZ_unitig_0_quiver_consensus_2806884_2808752

41. Enoyl-CoA-hydratase-1, EC 4.2.1.17
   H2O + H+ + Tiglyl-CoA <=> 3-Hydroxy-2-methyl-butyryl-CoA  (cytosol)
   Genes: gnl_DSMZ_unitig_0_quiver_consensus_41105_43258

42. (S)-3-Hydroxyhexadecanoyl-CoA hydro-lyase, EC 4.2.1.17
   (S)-3-Hydroxyhexadecanoyl-CoA <=> H2O + (2E)-Hexadecenoyl-CoA  (cytosol)
   Genes: gnl_DSMZ_unitig_0_quiver_consensus_41105_43258

43. (S)-Hydroxydecanoyl-CoA hydro-lyase, EC 4.2.1.17
   (S)-Hydroxydecanoyl-CoA <=> H2O + (2E)-Decenoyl-CoA  (cytosol)
   Genes: gnl_DSMZ_unitig_0_quiver_consensus_41105_43258

44. (S)-Hydroxyoctanoyl-CoA hydro-lyase, EC 4.2.1.17
   (S)-Hydroxyoctanoyl-CoA <=> H2O + (2E)-Octenoyl-CoA  (cytosol)
   Genes: gnl_DSMZ_unitig_0_quiver_consensus_41105_43258

45. (S)-Hydroxyhexanoyl-CoA hydro-lyase, EC 4.2.1.17
   (S)-Hydroxyhexanoyl-CoA <=> H2O + (2E)-Hexenoyl-CoA  (cytosol)
   Genes: gnl_DSMZ_unitig_0_quiver_consensus_41105_43258

46. Hexanoyl-CoA:(acceptor) 2,3-oxidoreductase, EC 1.3.8.8
   H+ + FAD + Hexanoyl-CoA <=> FADH2 + (2E)-Hexenoyl-CoA  (cytosol)
   Genes: gnl_DSMZ_unitig_0_quiver_consensus_2806884_2808752

47. 3alpha,7alpha,24-trihydroxy-5beta-cholestanoyl-CoA:NAD+ oxidoreductase, EC 1.1.1.35
   NAD + 3alpha,7alpha,24-Trihydroxy-5beta-cholestanoyl-CoA <=> H+ + NADH + 3alpha,7alpha-Dihydroxy-5beta-24-oxocholestanoyl-CoA  (cytosol)
   Genes: gnl_DSMZ_unitig_0_quiver_consensus_41105_43258

48. acetyl-CoA C-acyltransferase, putative / 3-ketoacyl-CoA thiolase, putative, EC 2.3.1.9, 2.3.1.16
   CoA + 3alpha,7alpha-Dihydroxy-5beta-24-oxocholestanoyl-CoA => Propionyl-CoA + Chenodeoxyglycocholoyl-CoA  (cytosol)
   Genes: gnl_DSMZ_unitig_0_quiver_consensus_1456255_1457514 or gnl_DSMZ_unitig_0_quiver_consensus_2229361_2230407

49. 3alpha,7alpha,12alpha,24-tetrahydroxy-5beta-cholestanoyl-CoA:NAD+ oxidoreductase, EC 1.1.1.35
   NAD + 3alpha,7alpha,12alpha,24-Tetrahydroxy-5beta-cholestanoyl-CoA <=> H+ + NADH + 3alpha,7alpha,12alpha-Trihydroxy-5beta-24-oxocholestanoyl-CoA  (cytosol)
   Genes: gnl_DSMZ_unitig_0_quiver_consensus_41105_43258

50. 3alpha,7alpha,12alpha,24-tetrahydroxy-5beta-cholestanoyl-CoA:NAD+ oxidoreductase, EC 1.1.1.35
   NAD + (24R,25R)-3alpha,7alpha,12alpha,24-Tetrahydroxy-5beta-cholestan-26- oyl-CoA <=> H+ + NADH + 3alpha,7alpha,12alpha-Trihydroxy-5beta-24-oxocholestanoyl-CoA  (cytosol)
   Genes: gnl_DSMZ_unitig_0_quiver_consensus_41105_43258

51. (3S)-3-Hydroxyacyl-CoA:NAD+ oxidoreductase, EC 1.1.1.35
   NAD + (Hydroxymethylphenyl)succinyl-CoA <=> H+ + NADH + Benzoylsuccinyl-CoA  (cytosol)
   Genes: gnl_DSMZ_unitig_0_quiver_consensus_41105_43258

52. cis-2-Methyl-5-isopropylhexa-2,5-dienoyl-CoA hydro-lyase, EC 4.2.1.17
   H2O + cis-2-Methyl-5-isopropylhexa-2,5-dienoyl-CoA <=> 3-Hydroxy-2,6-dimethyl-5-methylene-heptanoyl-CoA  (cytosol)
   Genes: gnl_DSMZ_unitig_0_quiver_consensus_41105_43258

53. trans-2-Methyl-5-isopropylhexa-2,5-dienoyl-CoA hydro-lyase, EC 4.2.1.17
   H2O + trans-2-Methyl-5-isopropylhexa-2,5-dienoyl-CoA <=> 3-Hydroxy-2,6-dimethyl-5-methylene-heptanoyl-CoA  (cytosol)
   Genes: gnl_DSMZ_unitig_0_quiver_consensus_41105_43258

54. (S)-3-hydroxyacyl-CoA:NAD+ oxidoreductase, EC 1.1.1.35
   H+ + NADH + 3-Oxoadipyl-CoA => NAD + (3S)-3-Hydroxyadipyl-CoA  (cytosol)
   Genes: gnl_DSMZ_unitig_0_quiver_consensus_41105_43258

55. (3S)-3-hydroxyacyl-CoA hydro-lyase, EC 4.2.1.17
   H2O + 5-Carboxy-2-pentenoyl-CoA <=> H+ + (3S)-3-Hydroxyadipyl-CoA  (cytosol)
   Genes: gnl_DSMZ_unitig_0_quiver_consensus_41105_43258

56. (3S)-3-Hydroxyacyl-CoA hydro-lyase, EC 4.2.1.17
   (S)-3-Hydroxyacyl-CoA <=> H2O + trans-2-Enoyl-CoA  (cytosol)
   Genes: gnl_DSMZ_unitig_0_quiver_consensus_41105_43258

57. (3R)-3-Hydroxyacyl-CoA hydro-lyase, EC 4.2.1.17
   (R)-3-Hydroxyacyl-CoA <=> H2O + cis-2,3-Dehydroacyl-CoA  (cytosol)
   Genes: gnl_DSMZ_unitig_0_quiver_consensus_41105_43258

58. rxn07679, EC 4.2.1.17
   3-Hydroxy-OPC8-CoA <=> H2O + trans-2-Enoyl-OPC8-CoA  (cytosol)
   Genes: gnl_DSMZ_unitig_0_quiver_consensus_41105_43258

59. rxn07683, EC 4.2.1.17
   3-Hydroxy-OPC6-CoA <=> H2O + trans-2-Enoyl-OPC6-CoA  (cytosol)
   Genes: gnl_DSMZ_unitig_0_quiver_consensus_41105_43258

60. rxn07687, EC 4.2.1.17
   3-Hydroxy-OPC4-CoA <=> H2O + trans-2-Enoyl-OPC4-CoA  (cytosol)
   Genes: gnl_DSMZ_unitig_0_quiver_consensus_41105_43258

61. 3-hydroxy-5-methylhex-4-enoyl-CoA hydro-lyase, EC 4.2.1.17
   H2O + (2E)-5-Methylhexa-2,4-dienoyl-CoA <=> 3-Hydroxy-5-methylhex-4-enoyl-CoA  (cytosol)
   Genes: gnl_DSMZ_unitig_0_quiver_consensus_41105_43258

62. 3-hydroxy-5-methylhex-4-enoyl-CoA:NAD+ oxidoreductase, EC 1.1.1.35
   NAD + 3-Hydroxy-5-methylhex-4-enoyl-CoA <=> H+ + NADH + 5-Methyl-3-oxo-4-hexenoyl-CoA  (cytosol)
   Genes: gnl_DSMZ_unitig_0_quiver_consensus_41105_43258

63. 3-hydroxyacyl-CoA dehydratase (3-hydroxyoctadecanoyl-CoA), EC 4.2.1.17
   (S)-3-Hydroxyoctadecanoyl-CoA <=> H2O + (2E)-Octadecenoyl-CoA  (cytosol)
   Genes: gnl_DSMZ_unitig_0_quiver_consensus_41105_43258

64. 3-hydroxyacyl-CoA dehydrogenase (3-oxooctadecanoyl-CoA), EC 1.1.1.35
   NAD + (S)-3-Hydroxyoctadecanoyl-CoA => H+ + NADH + 3-Oxostearoyl-CoA  (cytosol)
   Genes: gnl_DSMZ_unitig_0_quiver_consensus_41105_43258

65. 3-ketoacyl-CoA thiolase, EC 2.3.1.9, 2.3.1.16
   CoA + 3-Oxostearoyl-CoA => H+ + Acetyl-CoA + Palmitoyl-CoA  (cytosol)
   Genes: gnl_DSMZ_unitig_0_quiver_consensus_1456255_1457514 or gnl_DSMZ_unitig_0_quiver_consensus_2229361_2230407

66. 3-Hydroxy-2-methylpropanoate:NAD+ oxidoreductase, EC 1.1.1.35
   NAD + (2R)-3-hydroxy-2-methylpropanoate <=> H+ + NADH + (2S)-2-methyl-3-oxopropanoate  (cytosol)
   Genes: gnl_DSMZ_unitig_0_quiver_consensus_41105_43258

Genes: gnl_DSMZ_unitig_0_quiver_consensus_1456255_1457514, gnl_DSMZ_unitig_0_quiver_consensus_2229361_2230407, gnl_DSMZ_unitig_0_quiver_consensus_2806884_2808752, gnl_DSMZ_unitig_0_quiver_consensus_1199479_1197977, gnl_DSMZ_unitig_0_quiver_consensus_1282971_1281625, gnl_DSMZ_unitig_0_quiver_consensus_502272_503708, gnl_DSMZ_unitig_0_quiver_consensus_905766_904294, gnl_DSMZ_unitig_0_quiver_consensus_41105_43258, gnl_DSMZ_unitig_0_quiver_consensus_695741_694884, gnl_DSMZ_unitig_0_quiver_consensus_2304196_2303030, gnl_DSMZ_unitig_0_quiver_consensus_2328961_2327789, gnl_DSMZ_unitig_0_quiver_consensus_2608946_2607795, gnl_DSMZ_unitig_0_quiver_consensus_334704_333613, gnl_DSMZ_unitig_0_quiver_consensus_690165_691319